# Triacylglycerol Degradation TG(18:2(9Z,12Z)/20:1(11Z)/18:3(9Z,12Z,15Z)) (SMP0013146, PW014010)

Organism: Arabidopsis thaliana
Category: Metabolic

## Summary
In higher plants, the primary seed storage reserve is triacylglycerol rather than carbohydrates. Thus, triacylglycerol degradation is an important pathway from which plants obtain energy for growth. First, triacylglycerol lipase, an enzyme localized to the oil body (storage vacuole) membrane, catalyzes the conversion of a triglyceride into a 1,2-diglyceride. Second, the predicted enzyme diglyceride lipase (coloured orange in the image) is theorized to catalyze the conversion of a 1,2-diglyceride iinto a 2-acylglycerol. Third, a 2-acylglycerol is spontaneously converted into a 1-monoglyceride. Fourth, acylhydrolase catalyzes the conversion of a 1-monoglyceride into glycerol. Fifth, glycerol kinase catalyzes the conversion of glycerol into glycerol 3-phosphate. Sixth, glycerol-3-phosphate dehydrogenase (coloured dark green in the image), localized to the mitochondrial inner membrane, catalyzes the conversion of glycerol 3-phosphate into glycerone phosphate.

## Reactions
1. Water + TG(18:2(9Z,12Z)/20:1(11Z)/18:3(9Z,12Z,15Z)) => Alpha-Linolenic acid + Hydrogen Ion + DG(18:2(9Z,12Z)/20:1(11Z)/0:0); catalyst: triacylglycerol lipase (SDP1); EC 3.1.1.3
2. Water + DG(18:2(9Z,12Z)/20:1(11Z)/0:0) => Linoleic acid + Hydrogen Ion + MG(0:0/20:1(11Z)/0:0); catalyst: diglyceride lipase (?); EC 3.1.1.34/3.1.1.79
3. MG(0:0/20:1(11Z)/0:0) => MG(20:1(11Z)/0:0/0:0); spontaneous
4. Water + MG(20:1(11Z)/0:0/0:0) => Glycerol + Hydrogen Ion + 11Z-Eicosenoic acid; catalyst: acylhydrolase (DSEL); EC 3.1.1.23
5. Glycerol + Adenosine triphosphate <=> Adenosine diphosphate + Hydrogen Ion + Glycerol 3-phosphate; catalyst: glycerol kinase (NHO1); EC 2.7.1.30
6. Transport: Glycerol 3-phosphate [Cytosol] => Glycerol 3-phosphate [Mitochondrial Inner Membrane]; transporter: glycerol 3-phosphate transporter (?)
7. Glycerol 3-phosphate + an electron-transfer quinone => Glycerone phosphate + electron-transfer quinol; catalyst: glycerol-3-phosphate dehydrogenase (SDP6); EC 1.1.5.3

## Linked pathways
diacylglycerol and triacylglycerol biosynthesis via TG(18:2(9Z,12Z)/20:1(11Z)/18:3(9Z,12Z,15Z))

## Proteins
glycerol kinase (NHO1, Q9M8L4); acylhydrolase (DSEL, O49523); glycerol 3-phosphate transporter (?, Z0Z000); glycerol-3-phosphate dehydrogenase (SDP6, Q9SS48); diglyceride lipase (?, Z0Z000); triacylglycerol lipase (SDP1, Q9LZA6)

## Metabolites
11Z-Eicosenoic acid; Adenosine diphosphate; Adenosine triphosphate; Alpha-Linolenic acid; DG(18:2(9Z,12Z)/20:1(11Z)/0:0); Glycerol; Glycerol 3-phosphate; Glycerone phosphate; Hydrogen Ion; Linoleic acid; MG(0:0/20:1(11Z)/0:0); MG(20:1(11Z)/0:0/0:0); TG(18:2(9Z,12Z)/20:1(11Z)/18:3(9Z,12Z,15Z)); Water; an electron-transfer quinone; electron-transfer quinol

## References
PMID 22303259, PMID 21477884, PMID 14756771, PMID 12586344